One subsystem of AGORA 1.03 Streptococcus thoraltensis DSM 12221, a genome-scale metabolic model of Streptococcus thoraltensis DSM 12221: 23 reactions and 19 genes.

reaction | equation | compartment | EC | gene rule | PMID
homoserine O-succinyltransferase | L-homoserine + Succinyl-CoA → CoA + O-Succinyl-L-homoserine | cytosol | 2.3.1.46 | 1123318.3.peg.523 | -
O-succinylhomoserine lyase reversible | L-cysteine + O-Succinyl-L-homoserine ⇌ L-cystathionine + H+ + Succinate | cytosol | - | 1123318.3.peg.1299 | -
Cystathionine G-Lyase | L-cystathionine + H2O → 2-Oxobutanoate + L-cysteine + Ammonium | cytosol | 4.4.1.1 | - | -
O-succinylhomoserine lyase (elimination), reversible | H2O + O-Succinyl-L-homoserine ⇌ 2-Oxobutanoate + H+ + Ammonium + Succinate | cytosol | 2.5.1.48, 4.2.99.9, 4.3.1 | g.29709.CDS.1088 | -
Cysteine Desulfhydrase | L-cysteine + H2O → Hydrogen sulfide + Ammonium + pyruvate | cytosol | 4.4.1.1, 4.4.1.28, 4.4.1.8 | g.29709.CDS.579 | -
cysteine synthase | O-Acetyl-L-serine + Hydrogen sulfide → acetate + L-cysteine + H+ | cytosol | 2.5.1.47, 2.5.1.65 | 1123318.3.peg.1509 | -
cysteine synthase (Thiosulfate) | O-Acetyl-L-serine + Reduced thioredoxin + thiosulfate(2-) ⇌ acetate + L-cysteine + H+ + Sulfite + Oxidized thioredoxin | cytosol | - | 1123318.3.peg.1509 | -
O-Acetyl-L-homoserine succinate-lyase (adding cysteine) | O-Acetyl-L-homoserine + L-cysteine → acetate + L-cystathionine + H+ | cytosol | 2.5.1.48 | 1123318.3.peg.1299 | -
cystathionine b-lyase | L-cystathionine + H2O → L-homocysteine + Ammonium + pyruvate | cytosol | 4.4.1.8 | 1123318.3.peg.530 | -
Cystathionine Beta-Synthase | L-homocysteine + L-serine → L-cystathionine + H2O | cytosol | 4.2.1.22 | - | -
homocysteine S-methyltransferase | S-Adenosyl-L-methionine + L-homocysteine → S-Adenosyl-L-homocysteine + H+ + L-methionine | cytosol | 2.1.1, 2.1.1.10 | 1123318.3.peg.817 | -
Methyltransferase | 5 Methyltetrahydropteroyltri L glutamate + S-Adenosyl-L-homocysteine + H+ ⇌ S-Adenosyl-L-methionine + Tetrahydropteroyltri L glutamate | cytosol | - | g.29709.CDS.2037 | -
S-adenosylhomocysteine nucleosidase reversible | S-Adenosyl-L-homocysteine + H2O ⇌ Adenine + S-Ribosyl-L-homocysteine | cytosol | 3.2.2.9 | g.29709.CDS.1077 and g.29709.CDS.1077 | -
ribosylhomocysteinase | H2O + S-Ribosyl-L-homocysteine → L-homocysteine + D-ribose | cytosol | - | - | -
Homocysteine Methyltransferase | L-homocysteine + S-Methyl-L-methionine → H+ + 2 L-methionine | cytosol | 2.1.1.10 | g.29709.CDS.966 | -
Methionine Adenosyltransferase | ATP + H2O + L-methionine → S-Adenosyl-L-methionine + phosphate + Diphosphate | cytosol | 2.5.1.6 | g.29709.CDS.1474 | -
5 methyltetrahydropteroyltriglutamate homocysteine S methyltransferase | 5 Methyltetrahydropteroyltri L glutamate + L-homocysteine → L-methionine + Tetrahydropteroyltri L glutamate | cytosol | - | 1123318.3.peg.690 | -
S-ribosylhomocysteine cleavage enzyme | S-Ribosyl-L-homocysteine → 4,5-dihydroxy-2,3-pentanedione + L-homocysteine | cytosol | 4.4.1.21 | g.29709.CDS.1754 | -
O-succinylhomoserine lyase (H2S), irreversible | Hydrogen sulfide + O-Succinyl-L-homoserine → H+ + L-homocysteine + Succinate | cytosol | 2.5.1.-, 2.5.1.48 | 1123318.3.peg.1299 | -
3-Mercaptolactate:NAD+ Oxidoreductase | 3-Mercaptolactate + NAD+ ⇌ H+ + 3-mercaptopyruvate + NADH | cytosol | - | g.29709.CDS.994 or g.29709.CDS.343 | -
Serine acetyltransferase (EC 2.3.1.30) | Acetyl-CoA + L-serine → O-Acetyl-L-serine + CoA | cytosol | - | 1123318.3.peg.1086 | -
2-keto-4-methylthiobutyrate transamination | 2-keto-4-methylthiobutyrate + L-glutamate(1-) → 2-Oxoglutarate + L-methionine | cytosol | 2.6.1.5, 2.6.1.57 | g.29709.CDS.1491 | -
L-Serine Ammonia-Lyase Ec:4.3.1.17 | L-serine → Ammonium + pyruvate | cytosol | - | g.29709.CDS.1093 and g.29709.CDS.1967 | -

Genes: g.29709.CDS.2037, g.29709.CDS.1077, g.29709.CDS.579, 1123318.3.peg.1509, 1123318.3.peg.530, 1123318.3.peg.817, g.29709.CDS.966, 1123318.3.peg.523, g.29709.CDS.994, g.29709.CDS.343, g.29709.CDS.1474, 1123318.3.peg.1299, 1123318.3.peg.690, g.29709.CDS.1754, 1123318.3.peg.1086, g.29709.CDS.1088, g.29709.CDS.1491, g.29709.CDS.1093, g.29709.CDS.1967

Subsystem: Methionine and cysteine metabolism